Pentose phosphate pathway - Acinetobacter baumannii SDF
KEGG pathway abm00030
Organism: Acinetobacter baumannii SDF (Prokaryotes > Bacteria > other Gammaproteobacteria > Acinetobacter)
Projected from a reference pathway through KEGG orthologs, so not all of it need apply to this organism.
Class: Metabolism > Carbohydrate metabolism

The pentose phosphate pathway is a process of glucose turnover that produces NADPH as reducing equivalents and pentoses as essential parts of nucleotides. There are two different phases in the pathway. One is irreversible oxidative phase in which glucose-6P is converted to ribulose-5P by oxidative decarboxylation, and NADPH is generated. The other is reversible non-oxidative phase in which phosphorylated sugars are interconverted to generate xylulose-5P, ribulose-5P, and ribose-5P. Phosphoribosyl pyrophosphate (PRPP) formed from ribose-5P is an activated compound used in the biosynthesis of histidine and purine/pyrimidine nucleotides. This pathway map also shows the Entner-Doudoroff pathway where 6-P-gluconate is dehydrated and then cleaved into pyruvate and glyceraldehyde-3P.

Pentose phosphate pathway, non-oxidative phase, fructose-6P => ribose-5P (module M00007, complete in this genome)
1. D-Fructose 6-phosphate + D-Glyceraldehyde 3-phosphate <=> D-Erythrose 4-phosphate + D-Xylulose 5-phosphate (R01067, EC 2.2.1.1). Catalysed by transketolase: tkt (ABSDF2119).
2. D-Erythrose 4-phosphate + D-Fructose 6-phosphate <=> Sedoheptulose 7-phosphate + D-Glyceraldehyde 3-phosphate. Sedoheptulose 7-phosphate + D-Glyceraldehyde 3-phosphate <=> D-Erythrose 4-phosphate + D-Fructose 6-phosphate (R08575, EC 2.2.1.2). Catalysed by transaldolase: tal (ABSDF2217).
3. Sedoheptulose 7-phosphate + D-Glyceraldehyde 3-phosphate <=> D-Ribose 5-phosphate + D-Xylulose 5-phosphate (R01641, EC 2.2.1.1). Catalysed by transketolase: tkt.
4. D-Xylulose 5-phosphate <=> D-Ribulose 5-phosphate. D-Ribulose 5-phosphate <=> D-Xylulose 5-phosphate (R01529, EC 5.1.3.1). Catalysed by ribulose-phosphate 3-epimerase: rpe (ABSDF2817).
5. D-Ribulose 5-phosphate <=> D-Ribose 5-phosphate. D-Ribose 5-phosphate <=> D-Ribulose 5-phosphate (R01056, EC 5.3.1.6). Catalysed by ribose 5-phosphate isomerase A: rpiA (ABSDF2055).

Pentose phosphate pathway (Pentose phosphate cycle) (module M00004, partly present)
1. beta-D-Glucose 6-phosphate => D-Glucono-1,5-lactone 6-phosphate. Reaction R02736 or R10907. No gene is listed for this step.
2. D-Glucono-1,5-lactone 6-phosphate => 6-Phospho-D-gluconate. D-Glucono-1,5-lactone 6-phosphate + H2O <=> 6-Phospho-D-gluconate (R02035, EC 3.1.1.31). Catalysed by 6-phosphogluconolactonase: ABSDF2203.
3. 6-Phospho-D-gluconate => D-Ribulose 5-phosphate. Reaction R01528 or R10221. No gene is listed for this step.
4. D-Ribulose 5-phosphate <=> D-Xylulose 5-phosphate. Reaction R01529 (rpe), as in step 4 of module M00007.
5. From the product of step 3: D-Ribulose 5-phosphate <=> D-Ribose 5-phosphate. Reaction R01056 (rpiA), as in step 5 of module M00007.
6. D-Ribose 5-phosphate + D-Xylulose 5-phosphate <=> Sedoheptulose 7-phosphate + D-Glyceraldehyde 3-phosphate. Reaction R01641 (tkt), as in step 3 of module M00007.
7. Sedoheptulose 7-phosphate + D-Glyceraldehyde 3-phosphate <=> D-Erythrose 4-phosphate + D-Fructose 6-phosphate. Reaction R08575 (tal), as in step 2 of module M00007.
8. D-Erythrose 4-phosphate + D-Xylulose 5-phosphate <=> D-Fructose 6-phosphate + D-Glyceraldehyde 3-phosphate. Reaction R01067 (tkt), as in step 1 of module M00007.
9. D-Fructose 6-phosphate <=> alpha-D-Glucose 6-phosphate. alpha-D-Glucose 6-phosphate <=> D-Fructose 6-phosphate (R13199, EC 5.3.1.9). Catalysed by glucose-6-phosphate isomerase: pgi (ABSDF0081).
10. alpha-D-Glucose 6-phosphate <=> beta-D-Glucose 6-phosphate (R02739, EC 5.3.1.9). Catalysed by glucose-6-phosphate isomerase: pgi.

Entner-Doudoroff pathway, glucose-6P => glyceraldehyde-3P + pyruvate (module M00008, partly present)
1. beta-D-Glucose 6-phosphate => D-Glucono-1,5-lactone 6-phosphate. Reaction R02736. No gene is listed for this step.
2. D-Glucono-1,5-lactone 6-phosphate => 6-Phospho-D-gluconate. Reaction R02035 (ABSDF2203), as in step 2 of module M00004.
3. 6-Phospho-D-gluconate => 2-Dehydro-3-deoxy-6-phospho-D-gluconate. 6-Phospho-D-gluconate <=> 2-Dehydro-3-deoxy-6-phospho-D-gluconate + H2O (R02036, EC 4.2.1.12). Catalysed by phosphogluconate dehydratase: edd (ABSDF3021).
4. 2-Dehydro-3-deoxy-6-phospho-D-gluconate <=> D-Glyceraldehyde 3-phosphate + Pyruvate (R05605, EC 4.1.2.14). Catalysed by 2-dehydro-3-deoxyphosphogluconate aldolase / (4S)-4-hydroxy-2-oxoglutarate aldolase: eda (ABSDF3020).

Further reactions
- D-Fructose 1,6-bisphosphate <=> D-Glyceraldehyde 3-phosphate. D-Fructose 1,6-bisphosphate <=> Glycerone phosphate + D-Glyceraldehyde 3-phosphate (R01068, EC 4.1.2.13). Catalysed by fructose-bisphosphate aldolase, class II: fda (ABSDF1712).
- D-Ribose 5-phosphate <=> 5-Phospho-alpha-D-ribose 1-diphosphate. ATP + D-Ribose 5-phosphate <=> AMP + 5-Phospho-alpha-D-ribose 1-diphosphate (R01049, EC 2.7.6.1). Catalysed by ribose-phosphate pyrophosphokinase: prs (ABSDF2627), ABSDF1961.
- D-Fructose 1,6-bisphosphate => D-Fructose 6-phosphate. D-Fructose 1,6-bisphosphate + H2O <=> D-Fructose 6-phosphate + Orthophosphate (R00762, EC 3.1.3.11). Catalysed by fructose-1,6-bisphosphatase I: fbp (ABSDF0905).
- alpha-D-Glucose 6-phosphate <=> beta-D-Fructose 6-phosphate (R02740, EC 5.3.1.9). Catalysed by glucose-6-phosphate isomerase: pgi.
- D-Gluconic acid => 6-Phospho-D-gluconate. ATP + D-Gluconic acid <=> ADP + 6-Phospho-D-gluconate (R01737, EC 2.7.1.12). Catalysed by gluconokinase: gntK (ABSDF3018).
- D-Gluconic acid <=> 2-Keto-D-gluconic acid. D-Gluconic acid + NADP+ <=> 2-Keto-D-gluconic acid + NADPH + H+ (R01739, EC 1.1.1.215). Catalysed by glyoxylate/hydroxypyruvate/2-ketogluconate reductase: tkrA (ABSDF1280).
- alpha-D-Ribose 1-phosphate <=> D-Ribose 5-phosphate (R01057, EC 5.4.2.2). Catalysed by phosphomannomutase / phosphoglucomutase: algC (ABSDF2549).
- D-Glucose => D-Glucono-1,5-lactone. D-Glucose + Ubiquinone <=> D-Glucono-1,5-lactone + Ubiquinol (R06620, EC 1.1.5.2). Catalysed by quinoprotein glucose dehydrogenase: gcd (ABSDF0596).

Compounds on the reference map, across all species
Pyruvate; D-Glucose; D-Ribose 5-phosphate; D-Glyceraldehyde 3-phosphate; 5-Phospho-alpha-D-ribose 1-diphosphate; D-Ribose; 3-Phospho-D-glycerate; D-Glucono-1,5-lactone; D-Ribulose 5-phosphate; 2-Dehydro-3-deoxy-D-gluconate; beta-D-Glucose; D-Xylulose 5-phosphate; D-Gluconic acid; D-Glycerate; D-Erythrose 4-phosphate; 6-Phospho-D-gluconate; D-Glyceraldehyde; alpha-D-Ribose 1-phosphate; 2-Phospho-D-glycerate; alpha-D-Glucose 6-phosphate; 2-Deoxy-D-ribose 1-phosphate; 2-Deoxy-D-ribose 5-phosphate; D-Ribose 1,5-bisphosphate; beta-D-Glucose 6-phosphate; 6-Phospho-2-dehydro-D-gluconate; D-Glucono-1,5-lactone 6-phosphate; Deoxyribose; 2-Amino-2-deoxy-D-gluconate; 2-Dehydro-3-deoxy-6-phospho-D-gluconate; beta-D-Fructose 6-phosphate; beta-D-Fructose 1,6-bisphosphate; Sedoheptulose 7-phosphate; D-arabino-Hex-3-ulose 6-phosphate; 2-Keto-D-gluconic acid; D-Glucosaminate-6-phosphate

Modules complete in this genome
- PRPP biosynthesis, ribose-5P => PRPP (M00005)
- Pentose phosphate pathway, non-oxidative phase, fructose-6P => ribose-5P (M00007)
